Vitamin B6 metabolism in Escherichia coli B799
Subsystem of AGORA2 Escherichia coli B799, a genome-scale metabolic model of Escherichia coli B799, version 2.01. It holds 15 reactions and 19 genes.

reaction | equation | compartment | EC | gene rule | PMID
E4PD: Erythrose 4-phosphate dehydrogenase | D-Erythrose 4-phosphate + H2O + NAD+ <=> 4-Phospho-D-erythronate + 2 H+ + NADH | cytosol | 1.2.1.72 | 550682.3.5116.peg | -
PERD: Erythronate 4-phosphate (4per) dehydrogenase | 4-Phospho-D-erythronate + NAD+ <=> H+ + NADH + 2-Oxo-3-hydroxy-4-phosphobutanoate | cytosol | 1.1.1.290 | 550682.3.864_3.peg | -
OHPBAT: O-Phospho-4-hydroxy-L-threonine:2-oxoglutarate aminotransferase | L-glutamate + 2-Oxo-3-hydroxy-4-phosphobutanoate <=> 2-Oxoglutarate + O-Phospho-4-hydroxy-L-threonine | cytosol | 2.6.1.52 | 550682.3.3432.peg | -
4HTHRS: 4-Hydroxy-L-threonine synthase | H2O + O-Phospho-4-hydroxy-L-threonine => 4-Hydroxy-L-threonine + phosphate | cytosol | 4.2.3.1 | ESTG_RS04635 or WP_000781067.1 | -
PHTHRDH: NAD-dependent threonine 4-phosphate dehydrogenase | NAD+ + O-Phospho-4-hydroxy-L-threonine <=> 2-Amino-3-oxo-4-phosphonooxybutyrate + H+ + NADH | cytosol | 1.1.1.262 | 550682.3.4401_6.peg | -
AMOPBHL: 4-hydroxythreonine-4-phosphate dehydrogenase | 2-Amino-3-oxo-4-phosphonooxybutyrate + H+ => 3-Amino-2-oxopropyl phosphate + CO2 | cytosol | 1.1.1.262 | ESTG_RS04400 or WP_000241259.1 | -
PDX5PSYN: pyridoxine 5-phosphate synthase | 3-Amino-2-oxopropyl phosphate + 1-deoxy-D-xylulose 5-phosphate => 2 H2O + H+ + Pyridoxine 5-phosphate + phosphate | cytosol | 2.6.99.2 | 550682.3.1195.peg | -
PDX5PO: Pyridoxine 5-Phosphate Oxidase | O2 + Pyridoxine 5-phosphate => Hydrogen peroxide + Pyridoxal 5-phosphate | cytosol | 1.4.3.5 | 550682.3.99.peg | -
PYDXPP: Pyridoxal 5-Phosphate Phosphatase | H2O + Pyridoxal 5-phosphate => phosphate + Pyridoxal | cytosol | 3.1.3.74 | 550682.3.3286_16.peg | -
PYDXK: Pyridoxal Kinase | ATP + Pyridoxal => ADP + H+ + Pyridoxal 5-phosphate | cytosol | 2.7.1.35 | 550682.3.1001_11.peg or 550682.3.97_11.peg | -
PDX5PO2: pyridoxine 5-phosphate oxidase (anaerboic | NAD+ + Pyridoxine 5-phosphate => H+ + NADH + Pyridoxal 5-phosphate | cytosol | 1.4.3.5 | - | -
POTOR: 4-(phosphonooxy)threonine:NAD oxidoreductase | NAD+ + O-Phospho-4-hydroxy-L-threonine <=> 3-Amino-2-oxopropyl phosphate + CO2 + NADH | cytosol | - | WP_000241259.1 or ESTG_RS04400 | -
PYDAMK: Pyridoxamine Kinase | ATP + Pyridoxamine => ADP + H+ + Pyridoxamine 5-phosphate | cytosol | 2.7.1.35 | (ESTG_RS24580 or ESTG_RS20325 or WP_000789751.1) or (WP_000241660.1 or ESTG_RS04640) | -
PYAM5POr: Pyridoxamine 5-Phosphate Oxidase | H2O + O2 + Pyridoxamine 5-phosphate => Hydrogen peroxide + Ammonium + Pyridoxal 5-phosphate | cytosol | 1.4.3.5 | ESTG_RS24570 | -
PYDXNK: Pyridoxine Kinase | ATP + Pyridoxine => ADP + H+ + Pyridoxine 5-phosphate | cytosol | 2.7.1.35 | (ESTG_RS20325 or ESTG_RS24580 or WP_000789751.1) or (WP_000241660.1 or ESTG_RS04640) | -